Galactose metabolism in endosymbiont of unidentified scaly snail isolate Monju
Subsystem of KBase model GCF_000801295.1, a genome-scale metabolic model of endosymbiont of unidentified scaly snail isolate Monju. It holds 4 reactions and 4 genes.
The model file names no subsystems; reactions are grouped by the subsystem or pathway that their identifiers have in BiGG, VMH, KEGG or MetaCyc, so a group may be only a fragment of its pathway.

1. ATP:D-tagatose-6-phosphate 1-phosphotransferase, EC 2.7.1.11, 2.7.1.144, 2.7.1.56
   ATP + D-Tagatose 6-phosphate <-> ADP + H+ + D-Tagatose 1,6-biphosphate  (cytosol)
   Genes: EBS_RS00620
   KEGG R03236

2. UDPglucose 4-epimerase, EC 5.1.3.2
   UDP-glucose <-> UDP-galactose  (cytosol)
   Genes: EBS_RS08310
   KEGG R00291

3. UDP-D-galactopyranose furanomutase, EC 5.4.99.9
   UDP-galactose <-> UDP-D-galacto-1,4-furanose  (cytosol)
   Genes: EBS_RS10965
   KEGG R00505

4. UTP:alpha-D-galactose-1-phosphate uridylyltransferase, EC 2.7.7.10
   UTP + D-Galactose 1-phosphate <-> PPi + UDP-galactose  (cytosol)
   Genes: EBS_RS04640
   KEGG R00502